AGORA2 Escherichia coli KTE233: ROS detoxification
Organism: Escherichia coli KTE233
3 reactions and 10 genes.

1. Superoxide Dismutase, EC 1.15.1.1
   2 H+ + 2 superoxide → Hydrogen peroxide + O2  (cytosol)
   Genes: A191_RS13100 or (WP_000007283.1 or A191_RS02495) or A191_RS02545 or WP_001297064.1 or WP_001296937.1

2. hydrogen peroxide reductase (thioredoxin), EC 1.11.1.7
   Hydrogen peroxide + Reduced thioredoxin → 2 H2O + Oxidized thioredoxin  (cytosol)
   Genes: A191_RS08970 or A191_RS13740

3. Hydrogen-Peroxide:Hydrogen-Peroxide Oxidoreductase Ec:1.11.1.6
   2 Hydrogen peroxide → 2 H2O + O2  (cytosol)
   Genes: (A191_RS12925 or A191_RS02120) or (A191_RS12925 or A191_RS02120)

Genes: A191_RS13100, WP_000007283.1, A191_RS02495, A191_RS02545, WP_001297064.1, WP_001296937.1, A191_RS08970, A191_RS13740, A191_RS12925, A191_RS02120